A KEGG organism pathway
Organism: Lodderomyces beijingensis (Eukaryotes > Fungi > Ascomycetes > Pichiomycetes) (part 2 of 8)
Derived from the reference map by orthology, which does not show that the pathway is active here.

Reaction sequence 8
4. Homoisocitrate <=> 2-Oxoadipate. Homoisocitrate + NAD+ <=> 2-Oxoadipate + CO2 + NADH + H+ (R01934, EC 1.1.1.87). Catalysed by homoisocitrate dehydrogenase: LYS12 (92206101).
5. 2-Oxoadipate <=> L-2-Aminoadipate. L-2-Aminoadipate + 2-Oxoglutarate <=> 2-Oxoadipate + L-Glutamate (R01939, EC 2.6.1.39). Catalysed by aromatic amino acid aminotransferase I / 2-aminoadipate transaminase: ARO8 (92209718).
6. L-2-Aminoadipate <=> L-2-Aminoadipate adenylate. L-2-Aminoadipate + ATP <=> L-2-Aminoadipate adenylate + Diphosphate (R03098, EC 1.2.1.95). Catalysed by L-2-aminoadipate reductase: LYS2 (92208092).
7. L-2-Aminoadipate adenylate <=> alpha-Aminoadipoyl-S-acyl enzyme. L-2-Aminoadipate adenylate + Holo-Lys2 <=> alpha-Aminoadipoyl-S-acyl enzyme + AMP (R04863, EC 1.2.1.95). Catalysed by L-2-aminoadipate reductase: LYS2.
8. alpha-Aminoadipoyl-S-acyl enzyme <=> L-2-Aminoadipate 6-semialdehyde. alpha-Aminoadipoyl-S-acyl enzyme + NADPH + H+ <=> L-2-Aminoadipate 6-semialdehyde + Holo-Lys2 + NADP+ (R04390, EC 1.2.1.95). Catalysed by L-2-aminoadipate reductase: LYS2.
9. L-2-Aminoadipate 6-semialdehyde <=> N6-(L-1,3-Dicarboxypropyl)-L-lysine. N6-(L-1,3-Dicarboxypropyl)-L-lysine + NADP+ + H2O <=> L-Glutamate + L-2-Aminoadipate 6-semialdehyde + NADPH + H+ (R02315, EC 1.5.1.10). Catalysed by saccharopine dehydrogenase (NADP+, L-glutamate forming): LYS9 (92208409).
10. N6-(L-1,3-Dicarboxypropyl)-L-lysine <=> L-Lysine. N6-(L-1,3-Dicarboxypropyl)-L-lysine + NAD+ + H2O <=> L-Lysine + 2-Oxoglutarate + NADH + H+ (R00715, EC 1.5.1.7). Catalysed by saccharopine dehydrogenase (NAD+, L-lysine forming): LYS1 (92210479).

Reaction sequence 9 (genes listed for only part of it)
1. 5-Phospho-alpha-D-ribose 1-diphosphate + L-Glutamine <=> 5-Phosphoribosylamine. 5-Phosphoribosylamine + Diphosphate + L-Glutamate <=> L-Glutamine + 5-Phospho-alpha-D-ribose 1-diphosphate + H2O (R01072, EC 2.4.2.14). Catalysed by amidophosphoribosyltransferase: ADE4 (92205442).
2. 5-Phosphoribosylamine <=> 5'-Phosphoribosylglycinamide. ATP + 5-Phosphoribosylamine + Glycine <=> ADP + Orthophosphate + 5'-Phosphoribosylglycinamide (R04144, EC 6.3.4.13). Catalysed by phosphoribosylamine--glycine ligase / phosphoribosylformylglycinamidine cyclo-ligase: ADE5,7 (92205455).
3. 5'-Phosphoribosylglycinamide <=> 5'-Phosphoribosyl-N-formylglycinamide. 10-Formyltetrahydrofolate + 5'-Phosphoribosylglycinamide <=> Tetrahydrofolate + 5'-Phosphoribosyl-N-formylglycinamide (R04325, EC 2.1.2.2). Catalysed by phosphoribosylglycinamide formyltransferase: ADE8 (92209824).
4. 5'-Phosphoribosyl-N-formylglycinamide <=> 2-(Formamido)-N1-(5'-phosphoribosyl)acetamidine. ATP + 5'-Phosphoribosyl-N-formylglycinamide + L-Glutamine + H2O <=> ADP + Orthophosphate + 2-(Formamido)-N1-(5'-phosphoribosyl)acetamidine + L-Glutamate (R04463, EC 6.3.5.3). Catalysed by phosphoribosylformylglycinamidine synthase: ADE6 (92206847).
5. 2-(Formamido)-N1-(5'-phosphoribosyl)acetamidine <=> Aminoimidazole ribotide. ATP + 2-(Formamido)-N1-(5'-phosphoribosyl)acetamidine <=> ADP + Orthophosphate + Aminoimidazole ribotide (R04208, EC 6.3.3.1). Catalysed by phosphoribosylamine--glycine ligase / phosphoribosylformylglycinamidine cyclo-ligase: ADE5,7.
6. Aminoimidazole ribotide <=> 5-Carboxyamino-1-(5-phospho-D-ribosyl)imidazole. Reaction R07404. No gene is listed for this step.
7. 5-Carboxyamino-1-(5-phospho-D-ribosyl)imidazole <=> 1-(5-Phospho-D-ribosyl)-5-amino-4-imidazolecarboxylate. Reaction R07405. No gene is listed for this step.
Alternative to steps 6-7: Aminoimidazole ribotide <=> 1-(5-Phospho-D-ribosyl)-5-amino-4-imidazolecarboxylate. 1-(5-Phospho-D-ribosyl)-5-amino-4-imidazolecarboxylate <=> Aminoimidazole ribotide + CO2 (R04209, EC 4.1.1.21). Catalysed by phosphoribosylaminoimidazole carboxylase: ADE2 (92208749).
8. 1-(5-Phospho-D-ribosyl)-5-amino-4-imidazolecarboxylate <=> 1-(5'-Phosphoribosyl)-5-amino-4-(N-succinocarboxamide)-imidazole. ATP + 1-(5-Phospho-D-ribosyl)-5-amino-4-imidazolecarboxylate + L-Aspartate <=> ADP + Orthophosphate + 1-(5'-Phosphoribosyl)-5-amino-4-(N-succinocarboxamide)-imidazole (R04591, EC 6.3.2.6). Catalysed by phosphoribosylaminoimidazole-succinocarboxamide synthase: ADE1 (92209175).
9. 1-(5'-Phosphoribosyl)-5-amino-4-(N-succinocarboxamide)-imidazole <=> 1-(5'-Phosphoribosyl)-5-amino-4-imidazolecarboxamide. 1-(5'-Phosphoribosyl)-5-amino-4-(N-succinocarboxamide)-imidazole <=> Fumarate + 1-(5'-Phosphoribosyl)-5-amino-4-imidazolecarboxamide (R04559, EC 4.3.2.2). Catalysed by adenylosuccinate lyase: ADE13 (92206957).
10. 1-(5'-Phosphoribosyl)-5-amino-4-imidazolecarboxamide <=> 1-(5'-Phosphoribosyl)-5-formamido-4-imidazolecarboxamide. 10-Formyltetrahydrofolate + 1-(5'-Phosphoribosyl)-5-amino-4-imidazolecarboxamide <=> Tetrahydrofolate + 1-(5'-Phosphoribosyl)-5-formamido-4-imidazolecarboxamide (R04560, EC 2.1.2.3). Catalysed by phosphoribosylaminoimidazolecarboxamide formyltransferase / IMP cyclohydrolase: ADE17 (92206757).
11. 1-(5'-Phosphoribosyl)-5-formamido-4-imidazolecarboxamide <=> IMP. IMP + H2O <=> 1-(5'-Phosphoribosyl)-5-formamido-4-imidazolecarboxamide (R01127, EC 3.5.4.10). Catalysed by phosphoribosylaminoimidazolecarboxamide formyltransferase / IMP cyclohydrolase: ADE17.

Reaction sequence 10
1. alpha-D-Glucose <=> alpha-D-Glucose 6-phosphate. ATP + alpha-D-Glucose <=> ADP + alpha-D-Glucose 6-phosphate (R01786, EC 2.7.1.1). Catalysed by hexokinase: HXK1 (92206448), GLK1 (92206802), HXK2 (92206877).
2. alpha-D-Glucose 6-phosphate <=> D-Fructose 6-phosphate. Reaction R13199 (PGI1), as in step 9 of reaction sequence 5.
3. D-Fructose 6-phosphate <=> D-Fructose 1,6-bisphosphate. ATP + D-Fructose 6-phosphate <=> ADP + D-Fructose 1,6-bisphosphate (R00756, EC 2.7.1.11). Catalysed by 6-phosphofructokinase 1: PFK1 (92210625), PFK2 (92211165).
4. D-Fructose 1,6-bisphosphate <=> Glycerone phosphate + D-Glyceraldehyde 3-phosphate (R01068, EC 4.1.2.13). Catalysed by fructose-bisphosphate aldolase, class II: FBA1 (92210192).
5. Glycerone phosphate <=> D-Glyceraldehyde 3-phosphate. D-Glyceraldehyde 3-phosphate <=> Glycerone phosphate (R01015, EC 5.3.1.1). Catalysed by triosephosphate isomerase (TIM): TPI1 (92208452).
6. D-Glyceraldehyde 3-phosphate <=> 3-Phospho-D-glyceroyl phosphate. D-Glyceraldehyde 3-phosphate + Orthophosphate + NAD+ <=> 3-Phospho-D-glyceroyl phosphate + NADH + H+ (R01061, EC 1.2.1.12). Catalysed by glyceraldehyde 3-phosphate dehydrogenase (phosphorylating): TDH3 (92208387).
7. 3-Phospho-D-glyceroyl phosphate <=> 3-Phospho-D-glycerate. ATP + 3-Phospho-D-glycerate <=> ADP + 3-Phospho-D-glyceroyl phosphate (R01512, EC 2.7.2.3). Catalysed by phosphoglycerate kinase: PGK1 (92209486).
8. 3-Phospho-D-glycerate <=> 2-Phospho-D-glycerate. 2-Phospho-D-glycerate <=> 3-Phospho-D-glycerate (R01518, EC 5.4.2.11). Catalysed by 2,3-bisphosphoglycerate-dependent phosphoglycerate mutase: GPM2 (92207943), GPM1 (92209845).
9. 2-Phospho-D-glycerate <=> Phosphoenolpyruvate. 2-Phospho-D-glycerate <=> Phosphoenolpyruvate + H2O (R00658, EC 4.2.1.11). Catalysed by enolase 1/2/3: ENO1 (92205661).
10. Phosphoenolpyruvate <=> Pyruvate. ATP + Pyruvate <=> ADP + Phosphoenolpyruvate (R00200, EC 2.7.1.40). Catalysed by pyruvate kinase: CDC19 (92205534).

Reaction sequence 11 (genes listed for only part of it)
1. L-Aspartate <=> 4-Phospho-L-aspartate. ATP + L-Aspartate <=> ADP + 4-Phospho-L-aspartate (R00480, EC 2.7.2.4). Catalysed by aspartate kinase: HOM3 (92209205).
2. 4-Phospho-L-aspartate <=> L-Aspartate 4-semialdehyde. L-Aspartate 4-semialdehyde + Orthophosphate + NADP+ <=> 4-Phospho-L-aspartate + NADPH + H+ (R02291, EC 1.2.1.11). Catalysed by aspartate-semialdehyde dehydrogenase: HOM2 (92205561).
3. L-Aspartate 4-semialdehyde <=> L-Homoserine. L-Homoserine + NAD+ <=> L-Aspartate 4-semialdehyde + NADH + H+ (R01773, EC 1.1.1.3). Catalysed by homoserine dehydrogenase: HOM6 (92208013). Alternatively: L-Homoserine + NADP+ <=> L-Aspartate 4-semialdehyde + NADPH + H+ (R01775, EC 1.1.1.3). Catalysed by homoserine dehydrogenase: HOM6.
4. L-Homoserine <=> O-Succinyl-L-homoserine. Succinyl-CoA + L-Homoserine <=> CoA + O-Succinyl-L-homoserine (R01777, EC 2.3.1.46). Catalysed by homoserine O-acetyltransferase/O-succinyltransferase: MET2 (92206206).
5. O-Succinyl-L-homoserine <=> L-Cystathionine. O-Succinyl-L-homoserine + L-Cysteine <=> L-Cystathionine + Succinate (R03260, EC 2.5.1.48). Catalysed by cystathionine gamma-synthase: STR2 (92208256).
6. From the product of step 3: L-Homoserine <=> O-Phospho-L-homoserine. ATP + L-Homoserine <=> ADP + O-Phospho-L-homoserine (R01771, EC 2.7.1.39). Catalysed by homoserine kinase: LODBEIA_P00610 (92205257), LODBEIA_P11070 (92206303), LODBEIA_P12280 (92206424), LODBEIA_P20590 (92207255), LODBEIA_P31380 (92208334), LODBEIA_P38670 (92209063), LODBEIA_P46770 (92209873), LODBEIA_P47980 (92209994), LODBEIA_P57010 (92210897).
7. O-Phospho-L-homoserine <=> L-Cystathionine. Reaction R13363. No gene is listed for this step.
8. L-Cystathionine <=> L-Homocysteine. L-Cystathionine + H2O <=> L-Homocysteine + Ammonia + Pyruvate (R01286, EC 4.4.1.13). Catalysed by cysteine-S-conjugate beta-lyase: LODBEIA_P45270 (92209723).
9. L-Homocysteine <=> L-Methionine. 5-Methyltetrahydropteroyltri-L-glutamate + L-Homocysteine <=> Tetrahydropteroyltri-L-glutamate + L-Methionine (R04405, EC 2.1.1.14). Catalysed by 5-methyltetrahydropteroyltriglutamate--homocysteine methyltransferase: MET6 (92206084).

Reaction sequence 12
1. ADP <=> dADP. dADP + Thioredoxin disulfide + H2O <=> Thioredoxin + ADP (R02017, EC 1.17.4.1). Catalysed by ribonucleoside-diphosphate reductase subunit M1: RNR3 (92206827), RNR1 (92209833); ribonucleoside-diphosphate reductase subunit M2: RNR21 (92209621).
2. dADP <=> dATP. ATP + dADP <=> ADP + dATP (R01137, EC 2.7.4.6). Catalysed by nucleoside-diphosphate kinase: YNK1 (92210537).
3. New starting compound: GDP <=> dGDP. dGDP + Thioredoxin disulfide + H2O <=> GDP + Thioredoxin (R02019, EC 1.17.4.1). Catalysed by ribonucleoside-diphosphate reductase subunit M1: RNR3, RNR1; ribonucleoside-diphosphate reductase subunit M2: RNR21.
4. dGDP <=> dGTP. ATP + dGDP <=> ADP + dGTP (R01857, EC 2.7.4.6). Catalysed by nucleoside-diphosphate kinase: YNK1.
5. New starting compound: CDP <=> dCDP. dCDP + Thioredoxin disulfide + H2O <=> Thioredoxin + CDP (R02024, EC 1.17.4.1). Catalysed by ribonucleoside-diphosphate reductase subunit M1: RNR3, RNR1; ribonucleoside-diphosphate reductase subunit M2: RNR21.
6. dCDP <=> dCTP. ATP + dCDP <=> ADP + dCTP (R02326, EC 2.7.4.6). Catalysed by nucleoside-diphosphate kinase: YNK1.
7. New starting compound: UDP <=> dUDP. dUDP + Thioredoxin disulfide + H2O <=> Thioredoxin + UDP (R02018, EC 1.17.4.1). Catalysed by ribonucleoside-diphosphate reductase subunit M1: RNR3, RNR1; ribonucleoside-diphosphate reductase subunit M2: RNR21.
8. dUDP <=> dUTP. ATP + dUDP <=> ADP + dUTP (R02331, EC 2.7.4.6). Catalysed by nucleoside-diphosphate kinase: YNK1.

Reaction sequence 13 (genes listed for only part of it)
1. L-Methionine <=> S-Adenosyl-L-methionine. Orthophosphate + Diphosphate + S-Adenosyl-L-methionine <=> ATP + L-Methionine + H2O (R00177, EC 2.5.1.6). Catalysed by S-adenosylmethionine synthetase: SAM2 (92205416).
2. S-Adenosyl-L-methionine <=> S-Adenosylmethioninamine. S-Adenosyl-L-methionine + H+ <=> S-Adenosylmethioninamine + CO2 (R00178, EC 4.1.1.50). Catalysed by S-adenosylmethionine decarboxylase: LODBEIA_P00480 (92205244), LODBEIA_P11200 (92206316), LODBEIA_P12150 (92206411), LODBEIA_P20720 (92207268), LODBEIA_P31250 (92208321), LODBEIA_P38800 (92209076), LODBEIA_P46900 (92209886), LODBEIA_P47850 (92209981), LODBEIA_P57140 (92210910).
3. S-Adenosylmethioninamine <=> 5'-Methylthioadenosine. S-Adenosylmethioninamine + Putrescine <=> 5'-Methylthioadenosine + Spermidine (R01920, EC 2.5.1.16). Catalysed by spermidine synthase: SPE3 (92208858).
4. 5'-Methylthioadenosine <=> 5-Methylthio-D-ribose. Reaction R01401. No gene is listed for this step.
5. 5-Methylthio-D-ribose <=> S-Methyl-5-thio-D-ribose 1-phosphate. Reaction R04143. No gene is listed for this step.
Alternative to steps 4-5: 5'-Methylthioadenosine <=> S-Methyl-5-thio-D-ribose 1-phosphate. 5'-Methylthioadenosine + Orthophosphate <=> Adenine + S-Methyl-5-thio-D-ribose 1-phosphate (R01402, EC 2.4.2.28). Catalysed by 5'-methylthioadenosine phosphorylase: MEU1 (92207383).
6. S-Methyl-5-thio-D-ribose 1-phosphate <=> S-Methyl-5-thio-D-ribulose 1-phosphate (R04420, EC 5.3.1.23). Catalysed by methylthioribose-1-phosphate isomerase: LODBEIA_P44860 (92209682).
7. S-Methyl-5-thio-D-ribulose 1-phosphate <=> 2,3-Diketo-5-methylthiopentyl-1-phosphate. S-Methyl-5-thio-D-ribulose 1-phosphate <=> 2,3-Diketo-5-methylthiopentyl-1-phosphate + H2O (R07392, EC 4.2.1.109). Catalysed by methylthioribulose-1-phosphate dehydratase: LODBEIA_P53440 (92210540).
8. 2,3-Diketo-5-methylthiopentyl-1-phosphate <=> 2-Hydroxy-3-keto-5-methylthiopentenyl-1-phosphate. Reaction R07393. No gene is listed for this step.
9. 2-Hydroxy-3-keto-5-methylthiopentenyl-1-phosphate <=> 1,2-Dihydroxy-5-(methylthio)pent-1-en-3-one. Reaction R07394. No gene is listed for this step.
Alternative to steps 8-9: 2,3-Diketo-5-methylthiopentyl-1-phosphate <=> 1,2-Dihydroxy-5-(methylthio)pent-1-en-3-one. 2,3-Diketo-5-methylthiopentyl-1-phosphate + H2O <=> 1,2-Dihydroxy-5-(methylthio)pent-1-en-3-one + Orthophosphate (R07395, EC 3.1.3.77). Catalysed by enolase-phosphatase E1: LODBEIA_P01760 (92205372).
10. 1,2-Dihydroxy-5-(methylthio)pent-1-en-3-one <=> 4-Methylthio-2-oxobutanoic acid. 1,2-Dihydroxy-5-(methylthio)pent-1-en-3-one + Oxygen <=> 4-Methylthio-2-oxobutanoic acid + Formate (R07364, EC 1.13.11.54). Catalysed by 1,2-dihydroxy-3-keto-5-methylthiopentene dioxygenase: LODBEIA_P03340 (92205530).
11. 4-Methylthio-2-oxobutanoic acid => L-Methionine. Reaction R07396 or R12507. No gene is listed for this step.

Reaction sequence 14
1. Oxaloacetate <=> Phosphoenolpyruvate. ATP + Oxaloacetate <=> ADP + Phosphoenolpyruvate + CO2 (R00341, EC 4.1.1.49). Catalysed by phosphoenolpyruvate carboxykinase (ATP): PCK1 (92206231).
2. Phosphoenolpyruvate <=> 2-Phospho-D-glycerate. Reaction R00658 (ENO1), as in step 9 of reaction sequence 10.
3. 2-Phospho-D-glycerate <=> 3-Phospho-D-glycerate. Reaction R01518 (GPM2, GPM1), as in step 8 of reaction sequence 10.
4. 3-Phospho-D-glycerate <=> 3-Phospho-D-glyceroyl phosphate. Reaction R01512 (PGK1), as in step 7 of reaction sequence 10.
5. 3-Phospho-D-glyceroyl phosphate <=> D-Glyceraldehyde 3-phosphate. Reaction R01061 (TDH3), as in step 6 of reaction sequence 10.
6. D-Glyceraldehyde 3-phosphate <=> Glycerone phosphate. Reaction R01015 (TPI1), as in step 5 of reaction sequence 10.
7. Glycerone phosphate + D-Glyceraldehyde 3-phosphate <=> D-Fructose 1,6-bisphosphate. Reaction R01068 (FBA1), as in step 4 of reaction sequence 10.
8. D-Fructose 1,6-bisphosphate <=> D-Fructose 6-phosphate. D-Fructose 1,6-bisphosphate + H2O <=> D-Fructose 6-phosphate + Orthophosphate (R00762, EC 3.1.3.11). Catalysed by fructose-1,6-bisphosphatase I: FBP1 (92208437).

Reaction sequence 15
1. Glycine <=> 5-Aminolevulinate. Succinyl-CoA + Glycine <=> 5-Aminolevulinate + CoA + CO2 (R00830, EC 2.3.1.37). Catalysed by 5-aminolevulinate synthase: HEM1 (92206168).
2. 5-Aminolevulinate <=> Porphobilinogen. 2 5-Aminolevulinate <=> Porphobilinogen + 2 H2O (R00036, EC 4.2.1.24). Catalysed by porphobilinogen synthase: HEM2 (92209841).
3. Porphobilinogen <=> Hydroxymethylbilane. 4 Porphobilinogen + H2O <=> Hydroxymethylbilane + 4 Ammonia (R00084, EC 2.5.1.61). Catalysed by hydroxymethylbilane synthase: HEM3 (92208699).
4. Hydroxymethylbilane <=> Uroporphyrinogen III. Hydroxymethylbilane <=> Uroporphyrinogen III + H2O (R03165, EC 4.2.1.75). Catalysed by uroporphyrinogen-III synthase: HEM4 (92208920).
5. Uroporphyrinogen III <=> Coproporphyrinogen III. Uroporphyrinogen III <=> Coproporphyrinogen III + 4 CO2 (R03197, EC 4.1.1.37). Catalysed by uroporphyrinogen decarboxylase: LODBEIA_P35110 (92208707).
6. Coproporphyrinogen III <=> Protoporphyrinogen IX. Coproporphyrinogen III + Oxygen <=> Protoporphyrinogen IX + 2 CO2 + 2 H2O (R03220, EC 1.3.3.3). Catalysed by coproporphyrinogen III oxidase: HEM13 (92207614).
7. Protoporphyrinogen IX <=> Protoporphyrin. Protoporphyrinogen IX + 3 Oxygen <=> Protoporphyrin + 3 Hydrogen peroxide (R03222, EC 1.3.3.4). Catalysed by protoporphyrinogen/coproporphyrinogen III oxidase: HEM14 (92205914).
8. Protoporphyrin <=> Heme. Protoporphyrin + Fe2+ <=> Heme + 2 H+ (R00310, EC 4.98.1.1). Catalysed by protoporphyrin/coproporphyrin ferrochelatase: HEM15 (92208900).

Reaction sequence 16 (genes listed for only part of it)
1. GTP <=> 2,5-Diamino-6-(5-phospho-D-ribosylamino)pyrimidin-4(3H)-one. GTP + 4 H2O <=> Formate + 2,5-Diamino-6-(5-phospho-D-ribosylamino)pyrimidin-4(3H)-one + 2 Orthophosphate (R00425, EC 3.5.4.25). Catalysed by GTP cyclohydrolase II: RIB1 (92206061).
2. 2,5-Diamino-6-(5-phospho-D-ribosylamino)pyrimidin-4(3H)-one => 2,5-Diamino-6-(5-phospho-D-ribitylamino)pyrimidin-4(3H)-one. 2,5-Diamino-6-(5-phospho-D-ribosylamino)pyrimidin-4(3H)-one + NADH + H+ <=> 2,5-Diamino-6-(5-phospho-D-ribitylamino)pyrimidin-4(3H)-one + NAD+ (R09375, EC 1.1.1.302). Catalysed by 2,5-diamino-6-(ribosylamino)-4(3H)-pyrimidinone 5'-phosphate reductase: LODBEIA_P13520 (92206548). Alternatively: 2,5-Diamino-6-(5-phospho-D-ribosylamino)pyrimidin-4(3H)-one + NADPH + H+ <=> 2,5-Diamino-6-(5-phospho-D-ribitylamino)pyrimidin-4(3H)-one + NADP+ (R09376, EC 1.1.1.302). Catalysed by 2,5-diamino-6-(ribosylamino)-4(3H)-pyrimidinone 5'-phosphate reductase: LODBEIA_P13520.
3. 2,5-Diamino-6-(5-phospho-D-ribitylamino)pyrimidin-4(3H)-one <=> 5-Amino-6-(5'-phospho-D-ribitylamino)uracil. 2,5-Diamino-6-(5-phospho-D-ribitylamino)pyrimidin-4(3H)-one + H2O <=> 5-Amino-6-(5'-phospho-D-ribitylamino)uracil + Ammonia (R09377). Catalysed by tRNA pseudouridine32 synthase / 2,5-diamino-6-(5-phospho-D-ribitylamino)-pyrimidin-4(3H)-one deaminase: LODBEIA_P56610 (92210857).
4. 5-Amino-6-(5'-phospho-D-ribitylamino)uracil <=> 5-Amino-6-(1-D-ribitylamino)uracil. Reaction R07280. No gene is listed for this step.
5. New starting compound: D-Ribulose 5-phosphate <=> L-3,4-Dihydroxybutan-2-one 4-phosphate. D-Ribulose 5-phosphate <=> L-3,4-Dihydroxybutan-2-one 4-phosphate + Formate (R07281, EC 4.1.99.12). Catalysed by 3,4-dihydroxy 2-butanone 4-phosphate synthase: RIB3 (92206514).
6. 5-Amino-6-(1-D-ribitylamino)uracil + L-3,4-Dihydroxybutan-2-one 4-phosphate <=> 6,7-Dimethyl-8-(D-ribityl)lumazine. 5-Amino-6-(1-D-ribitylamino)uracil + L-3,4-Dihydroxybutan-2-one 4-phosphate <=> 6,7-Dimethyl-8-(D-ribityl)lumazine + 2 H2O + Orthophosphate (R04457, EC 2.5.1.78). Catalysed by 6,7-dimethyl-8-ribityllumazine synthase: RIB4 (92207883).
7. 6,7-Dimethyl-8-(D-ribityl)lumazine <=> Riboflavin. 2 6,7-Dimethyl-8-(D-ribityl)lumazine <=> Riboflavin + 5-Amino-6-(1-D-ribitylamino)uracil (R00066, EC 2.5.1.9). Catalysed by riboflavin synthase: RIB5 (92210567).
8. Riboflavin <=> FMN. ATP + Riboflavin <=> ADP + FMN (R00549, EC 2.7.1.26). Catalysed by riboflavin kinase: LODBEIA_P15300 (92206726).
9. FMN <=> FAD. ATP + FMN <=> Diphosphate + FAD (R00161, EC 2.7.7.2). Catalysed by FAD synthetase: FAD1 (92205826).

Reaction sequence 17
1. L-Tryptophan <=> L-Formylkynurenine. L-Tryptophan + Oxygen <=> L-Formylkynurenine (R00678, EC 1.13.11.52). Catalysed by indoleamine 2,3-dioxygenase: LODBEIA_P53930 (92210589).
2. L-Formylkynurenine <=> L-Kynurenine. L-Formylkynurenine + H2O <=> Formate + L-Kynurenine (R01959, EC 3.5.1.9). Catalysed by kynurenine formamidase: LODBEIA_P12960 (92206492).
3. L-Kynurenine <=> 3-Hydroxy-L-kynurenine. L-Kynurenine + Oxygen + NADPH + H+ <=> 3-Hydroxy-L-kynurenine + NADP+ + H2O (R01960, EC 1.14.13.9). Catalysed by kynurenine 3-monooxygenase: BNA4 (92207336).
4. 3-Hydroxy-L-kynurenine <=> 3-Hydroxyanthranilate. 3-Hydroxy-L-kynurenine + H2O <=> 3-Hydroxyanthranilate + L-Alanine (R02668, EC 3.7.1.3). Catalysed by kynureninase: LODBEIA_P04660 (92205662).
5. 3-Hydroxyanthranilate <=> 2-Amino-3-carboxymuconate semialdehyde. 3-Hydroxyanthranilate + Oxygen <=> 2-Amino-3-carboxymuconate semialdehyde (R02665, EC 1.13.11.6). Catalysed by 3-hydroxyanthranilate 3,4-dioxygenase: LODBEIA_P16250 (92206821).
6. 2-Amino-3-carboxymuconate semialdehyde <=> Quinolinate. Quinolinate + H2O <=> 2-Amino-3-carboxymuconate semialdehyde (R04293). Non-enzymatic.
7. Quinolinate <=> Nicotinate D-ribonucleotide. Nicotinate D-ribonucleotide + Diphosphate + CO2 <=> Quinolinate + 5-Phospho-alpha-D-ribose 1-diphosphate (R03348, EC 2.4.2.19). Catalysed by nicotinate-nucleotide pyrophosphorylase (carboxylating): LODBEIA_P02550 (92205451).
8. Nicotinate D-ribonucleotide <=> Deamino-NAD+. ATP + Nicotinate D-ribonucleotide <=> Diphosphate + Deamino-NAD+ (R03005, EC 2.7.7.1, 2.7.7.18). Catalysed by nicotinamide mononucleotide adenylyltransferase: LODBEIA_P10570 (92206253); nicotinamide-nucleotide adenylyltransferase: LODBEIA_P15250 (92206721).
9. Deamino-NAD+ <=> NAD+. ATP + Deamino-NAD+ + L-Glutamine + H2O <=> AMP + Diphosphate + NAD+ + L-Glutamate (R00257, EC 6.3.5.1). Catalysed by NAD+ synthase (glutamine-hydrolysing): LODBEIA_P44550 (92209651).

Reaction sequence 18
1. Phosphoenolpyruvate + D-Erythrose 4-phosphate <=> 2-Dehydro-3-deoxy-D-arabino-heptonate 7-phosphate. Phosphoenolpyruvate + D-Erythrose 4-phosphate + H2O <=> 2-Dehydro-3-deoxy-D-arabino-heptonate 7-phosphate + Orthophosphate (R01826, EC 2.5.1.54). Catalysed by 3-deoxy-7-phosphoheptulonate synthase: ARO4 (92207855), ARO3 (92209640).
2. 2-Dehydro-3-deoxy-D-arabino-heptonate 7-phosphate <=> 3-Dehydroquinate. 2-Dehydro-3-deoxy-D-arabino-heptonate 7-phosphate <=> 3-Dehydroquinate + Orthophosphate (R03083, EC 4.2.3.4). Catalysed by pentafunctional AROM polypeptide: ARO1 (92210017).
3. 3-Dehydroquinate <=> 3-Dehydroshikimate. 3-Dehydroquinate <=> 3-Dehydroshikimate + H2O (R03084, EC 4.2.1.10). Catalysed by pentafunctional AROM polypeptide: ARO1.
4. 3-Dehydroshikimate <=> Shikimate. Shikimate + NADP+ <=> 3-Dehydroshikimate + NADPH + H+ (R02413, EC 1.1.1.25). Catalysed by pentafunctional AROM polypeptide: ARO1.
5. Shikimate <=> Shikimate 3-phosphate. ATP + Shikimate <=> ADP + Shikimate 3-phosphate (R02412, EC 2.7.1.71). Catalysed by pentafunctional AROM polypeptide: ARO1.
6. Shikimate 3-phosphate <=> 5-O-(1-Carboxyvinyl)-3-phosphoshikimate. Phosphoenolpyruvate + Shikimate 3-phosphate <=> Orthophosphate + 5-O-(1-Carboxyvinyl)-3-phosphoshikimate (R03460, EC 2.5.1.19). Catalysed by pentafunctional AROM polypeptide: ARO1.
7. 5-O-(1-Carboxyvinyl)-3-phosphoshikimate <=> Chorismate. 5-O-(1-Carboxyvinyl)-3-phosphoshikimate <=> Chorismate + Orthophosphate (R01714, EC 4.2.3.5). Catalysed by chorismate synthase: ARO2 (92207030).

Reaction sequence 19
1. Acetyl-CoA <=> Acetoacetyl-CoA. 2 Acetyl-CoA <=> CoA + Acetoacetyl-CoA (R00238, EC 2.3.1.16, 2.3.1.9). Catalysed by acetyl-CoA C-acetyltransferase: ERG10 (92209562); acetyl-CoA acyltransferase 1: POT1 (92206265), FOX3 (92207434), POT1-2 (92209764).
2. Acetoacetyl-CoA + Acetyl-CoA <=> (S)-3-Hydroxy-3-methylglutaryl-CoA. (S)-3-Hydroxy-3-methylglutaryl-CoA + CoA <=> Acetyl-CoA + H2O + Acetoacetyl-CoA (R01978, EC 2.3.3.10). Catalysed by hydroxymethylglutaryl-CoA synthase: ERG13 (92207090).
3. (S)-3-Hydroxy-3-methylglutaryl-CoA <=> (R)-Mevalonate. (R)-Mevalonate + CoA + 2 NADP+ <=> (S)-3-Hydroxy-3-methylglutaryl-CoA + 2 NADPH + 2 H+ (R02082, EC 1.1.1.34). Catalysed by hydroxymethylglutaryl-CoA reductase (NADPH): HMG1 (92208258).
4. (R)-Mevalonate <=> (R)-5-Phosphomevalonate. ATP + (R)-Mevalonate <=> ADP + (R)-5-Phosphomevalonate (R02245, EC 2.7.1.36). Catalysed by mevalonate kinase: ERG12 (92205867).
5. (R)-5-Phosphomevalonate <=> (R)-5-Diphosphomevalonate. ATP + (R)-5-Phosphomevalonate <=> ADP + (R)-5-Diphosphomevalonate (R03245, EC 2.7.4.2). Catalysed by phosphomevalonate kinase: ERG8 (92210073).
6. (R)-5-Diphosphomevalonate <=> Isopentenyl diphosphate. ATP + (R)-5-Diphosphomevalonate <=> ADP + Orthophosphate + Isopentenyl diphosphate + CO2 (R01121, EC 4.1.1.33). Catalysed by diphosphomevalonate decarboxylase: MVD (92208159).
7. Isopentenyl diphosphate <=> Dimethylallyl diphosphate (R01123, EC 5.3.3.2). Catalysed by isopentenyl-diphosphate Delta-isomerase: IDI1 (92210229).

Reaction sequence 20
1. Chorismate <=> Anthranilate. Chorismate + Ammonia <=> Anthranilate + Pyruvate + H2O (R00985, EC 4.1.3.27). Catalysed by anthranilate synthase / indole-3-glycerol phosphate synthase: TRP3 (92205813); anthranilate synthase component I: TRP2 (92206087). Alternatively: Chorismate + L-Glutamine <=> Anthranilate + Pyruvate + L-Glutamate (R00986, EC 4.1.3.27). Catalysed by anthranilate synthase / indole-3-glycerol phosphate synthase: TRP3; anthranilate synthase component I: TRP2.
2. Anthranilate <=> N-(5-Phospho-D-ribosyl)anthranilate. N-(5-Phospho-D-ribosyl)anthranilate + Diphosphate <=> Anthranilate + 5-Phospho-alpha-D-ribose 1-diphosphate (R01073, EC 2.4.2.18). Catalysed by anthranilate phosphoribosyltransferase: TRP4 (92209200).
3. N-(5-Phospho-D-ribosyl)anthranilate <=> 1-(2-Carboxyphenylamino)-1-deoxy-D-ribulose 5-phosphate (R03509, EC 5.3.1.24). Catalysed by phosphoribosylanthranilate isomerase: TRP1 (92208155).
4. 1-(2-Carboxyphenylamino)-1-deoxy-D-ribulose 5-phosphate <=> Indoleglycerol phosphate. 1-(2-Carboxyphenylamino)-1-deoxy-D-ribulose 5-phosphate <=> Indoleglycerol phosphate + CO2 + H2O (R03508, EC 4.1.1.48). Catalysed by anthranilate synthase / indole-3-glycerol phosphate synthase: TRP3.
5. Indoleglycerol phosphate <=> L-Tryptophan. L-Serine + Indoleglycerol phosphate <=> L-Tryptophan + D-Glyceraldehyde 3-phosphate + H2O (R02722, EC 4.2.1.20). Catalysed by tryptophan synthase: TRP5 (92210355).

Reaction sequence 21
1. L-Glutamine <=> Carbamoyl phosphate. 2 ATP + L-Glutamine + HCO3- + H2O <=> 2 ADP + Orthophosphate + L-Glutamate + Carbamoyl phosphate (R00575, EC 6.3.5.5). Catalysed by carbamoyl-phosphate synthase large subunit: CPA2 (92206111); carbamoyl-phosphate synthase small subunit: CPA1 (92210097); carbamoyl-phosphate synthase / aspartate carbamoyltransferase: URA2 (92206663).
2. Carbamoyl phosphate <=> N-Carbamoyl-L-aspartate. Carbamoyl phosphate + L-Aspartate <=> Orthophosphate + N-Carbamoyl-L-aspartate (R01397, EC 2.1.3.2). Catalysed by carbamoyl-phosphate synthase / aspartate carbamoyltransferase: URA2.
3. N-Carbamoyl-L-aspartate <=> (S)-Dihydroorotate. (S)-Dihydroorotate + H2O <=> N-Carbamoyl-L-aspartate (R01993, EC 3.5.2.3). Catalysed by dihydroorotase: URA4 (92210547).
4. (S)-Dihydroorotate <=> Orotate. (S)-Dihydroorotate + Quinone <=> Orotate + Hydroquinone (R01868, EC 1.3.5.2). Catalysed by dihydroorotate dehydrogenase: URA1 (92205755).
5. Orotate + 5-Phospho-alpha-D-ribose 1-diphosphate <=> Orotidine 5'-phosphate. Orotidine 5'-phosphate + Diphosphate <=> Orotate + 5-Phospho-alpha-D-ribose 1-diphosphate (R01870, EC 2.4.2.10). Catalysed by orotate phosphoribosyltransferase: URA5 (92206082).
6. Orotidine 5'-phosphate <=> UMP. Orotidine 5'-phosphate <=> UMP + CO2 (R00965, EC 4.1.1.23). Catalysed by orotidine-5'-phosphate decarboxylase: URA3 (92207424).

Reaction sequence 22
1. Acetyl-CoA + Oxaloacetate <=> Citrate. Reaction R00351 (CIT1), as in step 1 of reaction sequence 4.
2. Citrate <=> cis-Aconitate. Reaction R01325 (ACO1), as in step 2 of reaction sequence 4.
3. cis-Aconitate <=> Isocitrate. Reaction R01900 (ACO1), as in step 2 of reaction sequence 4.
4. Isocitrate <=> Glyoxylate. Isocitrate <=> Succinate + Glyoxylate (R00479, EC 4.1.3.1). Catalysed by isocitrate/methylisocitrate lyase: ICL1 (92207788).
5. Acetyl-CoA + Glyoxylate <=> (S)-Malate. (S)-Malate + CoA <=> Acetyl-CoA + H2O + Glyoxylate (R00472, EC 2.3.3.9). Catalysed by malate synthase: MLS1 (92205791).
6. (S)-Malate <=> Oxaloacetate. Reaction R00342 (MDH1, MDH1-3, MDH1-1), as in step 10 of reaction sequence 4.

Reaction sequence 23
1. Propanoyl-CoA <=> Propenoyl-CoA. Propanoyl-CoA + Oxygen <=> Propenoyl-CoA + Hydrogen peroxide (R12356, EC 1.3.3.6). Catalysed by acyl-CoA oxidase: POX1-3 (92208461), PXP2 (92208469).
2. Propenoyl-CoA <=> 3-Hydroxypropionyl-CoA. 3-Hydroxypropionyl-CoA <=> Propenoyl-CoA + H2O (R03045, EC 4.2.1.-). Catalysed by multifunctional beta-oxidation protein: FOX2 (92207415).
3. 3-Hydroxypropionyl-CoA <=> 3-Hydroxypropanoate. 3-Hydroxypropanoate + CoA <=> 3-Hydroxypropionyl-CoA + H2O (R03158, EC 3.1.2.4). Catalysed by 3-hydroxyisobutyryl-CoA hydrolase: EHD3 (92208064).
4. 3-Hydroxypropanoate <=> 3-Oxopropanoate. 3-Hydroxypropanoate + NAD+ <=> 3-Oxopropanoate + NADH + H+ (R01608, EC 1.1.1.59). Catalysed by 3-hydroxyisobutyrate/3-hydroxypropionate dehydrogenase: HPD1 (92209367).
5. 3-Oxopropanoate <=> Acetyl-CoA. 3-Oxopropanoate + CoA + NAD+ <=> Acetyl-CoA + CO2 + NADH + H+ (R00705, EC 1.2.1.18, 1.2.1.27). Catalysed by malonate-semialdehyde dehydrogenase (acetylating) / methylmalonate-semialdehyde dehydrogenase: ALD6 (92209196). Alternatively: 3-Oxopropanoate + CoA + NADP+ <=> Acetyl-CoA + CO2 + NADPH + H+ (R00706, EC 1.2.1.18). Catalysed by malonate-semialdehyde dehydrogenase (acetylating) / methylmalonate-semialdehyde dehydrogenase: ALD6.

Reaction sequence 24
1. UDP <=> dUDP. Reaction R02018 (RNR3, RNR1, RNR21), as in step 7 of reaction sequence 12.
2. dUDP <=> dUTP. Reaction R02331 (YNK1), as in step 8 of reaction sequence 12.
3. dUTP <=> dUMP. dUTP + H2O <=> dUMP + Diphosphate (R02100, EC 3.6.1.23). Catalysed by dUTP diphosphatase: DUT1 (92208198).
4. dUMP <=> dTMP. dUMP + 5,10-Methylenetetrahydrofolate <=> Dihydrofolate + dTMP (R02101, EC 2.1.1.45). Catalysed by thymidylate synthase: CDC21 (92205669).
5. dTMP <=> dTDP. ATP + dTMP <=> ADP + dTDP (R02094, EC 2.7.4.9). Catalysed by dTMP kinase: LODBEIA_P07440 (92205940).
6. dTDP <=> dTTP. ATP + dTDP <=> ADP + dTTP (R02093, EC 2.7.4.6). Catalysed by nucleoside-diphosphate kinase: YNK1.

Name of this pathway: Metabolic pathways - Lodderomyces beijingensis
KEGG pathway lbg01100
